One subsystem of Model Exported from COBRA Toolbox (emilpaulitz/PCM), a genome-scale metabolic model of an organism or community that the file does not name: 20 reactions and 20 genes.

reaction | equation | compartment | EC | gene rule | PMID
L-threonine ammonia-lyase (2-oxobutanoate-forming) | L-Threonine -> Ammonia + 2-Oxobutanoate | chloroplast | 4.3.1.19 | EZV62_002294 or EZV62_016203 | -
pyruvate:2-oxobutanoate acetaldehydetransferase (decarboxylating) | Pyruvate + 2 H+, proton + 2-Oxobutanoate -> CO2, carbon dioxide + (S)-2-Aceto-2-hydroxybutanoate | chloroplast | 2.2.1.6 | EZV62_024303 or lcl_VAHF01000011.1_prot_TXG51779.1_1621 | -
(S)-2-Aceto-2-hydroxybutanoate:NADP+ oxidoreductase (isomerizing) | (S)-2-Aceto-2-hydroxybutanoate <-> (R)-3-Hydroxy-3-methyl-2-oxopentanoate | chloroplast | 1.1.1.86 | EZV62_020307 or EZV62_026855 or lcl_VAHF01000009.1_prot_TXG55051.1_1538 or lcl_VAHF01000013.1_prot_TXG47565.1_826 | -
(R)-2,3-Dihydroxy-3-methylpentanoate:NADP+ oxidoreductase (isomerizing) | Nicotinamide adenine dinucleotide phosphate + (R)-2,3-Dihydroxy-3-methylpentanoate <-> Nicotinamide adenine dinucleotide phosphate - reduced + H+, proton + (R)-3-Hydroxy-3-methyl-2-oxopentanoate | chloroplast | 1.1.1.86 | EZV62_020307 or EZV62_026855 or lcl_VAHF01000009.1_prot_TXG55051.1_1538 or lcl_VAHF01000013.1_prot_TXG47565.1_826 | -
pyruvate:pyruvate acetaldehydetransferase (decarboxylating); | 2 Pyruvate + H+, proton -> CO2, carbon dioxide + 2-Acetolactate | chloroplast | 2.2.1.6 | EZV62_024303 or lcl_VAHF01000011.1_prot_TXG51779.1_1621 | -
(S)-2-Acetolactate pyruvate-lyase (carboxylating) | ThPP, Thiamine pyrophosphate + 2-Acetolactate <-> Pyruvate + 2-(alpha-Hydroxyethyl)thiamine diphosphate | chloroplast | 2.2.1.6 | EZV62_024303 or lcl_VAHF01000011.1_prot_TXG51779.1_1621 | -
AL synthase | Pyruvate + ThPP, Thiamine pyrophosphate + H+, proton -> CO2, carbon dioxide + 2-(alpha-Hydroxyethyl)thiamine diphosphate | chloroplast | 2.2.1.6, 1.2.4.1 | EZV62_010098 or EZV62_023309 or EZV62_024303 or EZV62_027232 or lcl_VAHF01000011.1_prot_TXG51779.1_1621 | -
(2R,3S)-3-methylmalate:NAD+ oxidoreductase | Nicotinamide adenine dinucleotide - reduced + CO2, carbon dioxide + 2 H+, proton + 2-Oxobutanoate <-> Nicotinamide adenine dinucleotide + D-erythro-3-Methylmalate | chloroplast | 1.1.1.85 | lcl_VAHF01000003.1_prot_TXG66214.1_1133 or lcl_VAHF01000010.1_prot_TXG53213.1_1396 | -
rxn05109 | H2O, water + Pyruvate + [FA0705] CoA 2:0 [Acetyl coenzyme A] + H+, proton -> Coenzyme A + (R)-2-Methylmalate | chloroplast | 2.3.3.21 | unknown gene | -
L-Isoleucine:2-oxoglutarate aminotransferase | alpha-Ketoglutarate, 2-Oxoglutarate + H+, proton + L-Isoleucine <-> Glutamate + (S)-3-Methyl-2-oxopentanoic acid | chloroplast | 2.6.1.42 | lcl_VAHF01000006.1_prot_TXG59983.1_769 | -
L-Leucine:2-oxoglutarate aminotransferase | alpha-Ketoglutarate, 2-Oxoglutarate + L-Leucine <-> Glutamate + 4-Methyl-2-oxopentanoate | chloroplast | 2.6.1.42 | lcl_VAHF01000006.1_prot_TXG59983.1_769 | -
L-Valine:2-oxoglutarate aminotransferase | alpha-Ketoglutarate, 2-Oxoglutarate + L-Valine <-> Glutamate + 3-Methyl-2-oxobutanoate | chloroplast | 2.6.1.42 | lcl_VAHF01000006.1_prot_TXG59983.1_769 | -
acetyl-CoA:3-methyl-2-oxobutanoate C-acetyltransferase (thioester-hydrolysing, carboxymethyl-forming); | H2O, water + [FA0705] CoA 2:0 [Acetyl coenzyme A] + 3-Methyl-2-oxobutanoate -> Coenzyme A + H+, proton + alpha-Isopropylmalate | chloroplast | 2.3.3.13 | EZV62_001468 or EZV62_015955 or lcl_VAHF01000001.1_prot_TXG72889.1_1468 or lcl_VAHF01000007.1_prot_TXG58126.1_670 | -
2-Isopropylmalate hydro-lyase | 2 H+, proton + alpha-Isopropylmalate <-> H2O, water + 2-Isopropylmaleate | chloroplast | 4.2.1.33 | lcl_VAHF01000011.1_prot_TXG51168.1_1010 and At4g13430 | -
3-Isopropylmalate hydro-lyase | 2 H+, proton + (2R,3S)-3-Isopropylmalate <-> H2O, water + 2-Isopropylmaleate | chloroplast | 4.2.1.33 | lcl_VAHF01000011.1_prot_TXG51168.1_1010 and At4g13430 | -
(R)-2,3-Dihydroxy-3-methylbutanoate hydro-lyase | (R)-2,3-dihydroxy-3-methylbutanoate <-> H2O, water + 3-Methyl-2-oxobutanoate | chloroplast | 4.2.1.9 | - | -
(2R,3S)-3-isopropylmalate:NAD+ oxidoreductase | Nicotinamide adenine dinucleotide + H+, proton + (2R,3S)-3-Isopropylmalate -> Nicotinamide adenine dinucleotide - reduced + (2S)-2-Isopropyl-3-oxosuccinate | chloroplast | 1.1.1.85 | lcl_VAHF01000003.1_prot_TXG66214.1_1133 or lcl_VAHF01000010.1_prot_TXG53213.1_1396 | -
2-Oxo-4-methyl-3-carboxypentanoate decarboxylation | (2S)-2-Isopropyl-3-oxosuccinate -> CO2, carbon dioxide + H+, proton + 4-Methyl-2-oxopentanoate | chloroplast | 1.1.1.85 | lcl_VAHF01000003.1_prot_TXG66214.1_1133 or lcl_VAHF01000010.1_prot_TXG53213.1_1396 | -
(R)-2,3-Dihydroxy-3-methylbutanoate:NADP+ oxidoreductase (isomerizing) | Nicotinamide adenine dinucleotide phosphate + (R)-2,3-dihydroxy-3-methylbutanoate <-> Nicotinamide adenine dinucleotide phosphate - reduced + H+, proton + 3-Hydroxy-3-methyl-2-oxobutanoic acid | chloroplast | 1.1.1.86 | EZV62_020307 or EZV62_026855 or lcl_VAHF01000009.1_prot_TXG55051.1_1538 or lcl_VAHF01000013.1_prot_TXG47565.1_826 | -
(R)-2,3-Dihydroxy-3-methylpentanoate hydro-lyase | (R)-2,3-Dihydroxy-3-methylpentanoate -> H2O, water + (S)-3-Methyl-2-oxopentanoic acid | chloroplast | 4.2.1.9 | - | -

Genes: EZV62_024303, lcl_VAHF01000011.1_prot_TXG51779.1_1621, EZV62_002294, EZV62_016203, lcl_VAHF01000006.1_prot_TXG59983.1_769, EZV62_001468, EZV62_015955, lcl_VAHF01000001.1_prot_TXG72889.1_1468, lcl_VAHF01000007.1_prot_TXG58126.1_670, lcl_VAHF01000003.1_prot_TXG66214.1_1133, lcl_VAHF01000010.1_prot_TXG53213.1_1396, lcl_VAHF01000011.1_prot_TXG51168.1_1010, At4g13430, EZV62_020307, EZV62_026855, lcl_VAHF01000009.1_prot_TXG55051.1_1538, lcl_VAHF01000013.1_prot_TXG47565.1_826, EZV62_010098, EZV62_023309, EZV62_027232

Subsystem: Valine, leucine and isoleucine biosynthesis